2015_07_20_model (marichards/methanococcus): Glycerolipid and Glycerophospholipid Metabolism (Bacteria)
Organism: an organism or community that the file does not name
30 reactions and 5 genes.

- 1_2-diisohexadecanoyl-sn-glycerol_3-phosphate + CTP <=> CDP-1_2-diisohexadecanoylglycerol + PPi in the cytosol. isohexadecanoyl-phosphatidate cytidylyltransferase (EC 2.7.7.41), encoded by mmp1698.
- L-Serine + CDP-1_2-diisohexadecanoylglycerol => H + CMP + Diisohexadecanoylphosphatidylserine in the cytosol. isohexadecanoyl-CDPdiacylglycerol-serine O-phosphatidyltransferase (EC 2.7.8.8), encoded by mmp1171.
- CTP + 1_2-dioctadecanoyl-sn-glycerol_3-phosphate <=> PPi + CDP-1_2-dioctadecanoylglycerol in the cytosol. CDP-diacylglycerol synthetase (n-C18:0) (EC 2.7.7.41), encoded by mmp1698.
- L-Serine + CDP-1_2-dioctadecanoylglycerol => H + CMP + phosphatidylserine_dioctadecanoyl in the cytosol. Phosphatidylserine syntase (n-C18:0) (EC 2.7.8.8), encoded by mmp1171.
- CTP + 1_2-dianteisoheptadecanoyl-sn-glycerol_3-phosphate <=> PPi + CDP-1_2-dianteisoheptadecanoylglycerol in the cytosol. anteisoheptadecanoyl-phosphatidate cytidylyltransferase (EC 2.7.7.41), encoded by mmp1698.
- L-Serine + CDP-1_2-dianteisoheptadecanoylglycerol => H + CMP + Dianteisoheptadecanoylphosphatidylserine in the cytosol. anteisoheptadecanoyl-CDPdiacylglycerol-serine O-phosphatidyltransferase (EC 2.7.8.8), encoded by mmp1171.
- CTP + 1_2-ditetradec-7-enoyl-sn-glycerol_3-phosphate <=> PPi + CDP-1_2-ditetradec-7-enoylglycerol in the cytosol. CDP-diacylglycerol synthetase (n-C14:1) (EC 2.7.7.41), encoded by mmp1698.
- L-Serine + CDP-1_2-ditetradec-7-enoylglycerol => H + CMP + phosphatidylserine_ditetradec-7-enoyl in the cytosol. Phosphatidylserine syntase (n-C14:1) (EC 2.7.8.8), encoded by mmp1171.
- CTP + 1_2-dihexadecanoyl-sn-glycerol_3-phosphate <=> PPi + CDP-1_2-dihexadecanoylglycerol in the cytosol. CDP-diacylglycerol synthetase (n-C16:0) (EC 2.7.7.41), encoded by mmp1698.
- L-Serine + CDP-1_2-dihexadecanoylglycerol => H + CMP + phosphatidylserine_dihexadecanoyl in the cytosol. Phosphatidylserine syntase (n-C16:0) (EC 2.7.8.8), encoded by mmp1171.
- CTP + 1_2-dioctadec-11-enoyl-sn-glycerol_3-phosphate <=> PPi + CDP-1_2-dioctadec-11-enoylglycerol in the cytosol. CDP-diacylglycerol synthetase (n-C18:1) (EC 2.7.7.41), encoded by mmp1698.
- L-Serine + CDP-1_2-dioctadec-11-enoylglycerol => H + CMP + phosphatidylserine_dioctadec-11-enoyl in the cytosol. Phosphatidylserine syntase (n-C18:1) (EC 2.7.8.8), encoded by mmp1171.
- NAD + Glycerol <=> H + NADH + D-Glyceraldehyde in the cytosol. Glycerol:NAD+ oxidoreductase (EC 1.1.1.1, 1.1.1.2, 1.1.1.21, 1.1.1.72), encoded by mmp0802.
- CTP + 1_2-diisotetradecanoyl-sn-glycerol_3-phosphate <=> PPi + CDP-1_2-diisotetradecanoylglycerol in the cytosol. isotetradecanoyl-phosphatidate cytidylyltransferase (EC 2.7.7.41), encoded by mmp1698.
- L-Serine + CDP-1_2-diisotetradecanoylglycerol => H + CMP + Diisotetradecanoylphosphatidylserine in the cytosol. isotetradecanoyl-CDPdiacylglycerol-serine O-phosphatidyltransferase (EC 2.7.8.8), encoded by mmp1171.
- CTP + 1_2-ditetradecanoyl-sn-glycerol_3-phosphate <=> PPi + CDP-1_2-ditetradecanoylglycerol in the cytosol. CDP-diacylglycerol synthetase (n-C14:0) (EC 2.7.7.41), encoded by mmp1698.
- L-Serine + CDP-1_2-ditetradecanoylglycerol => H + CMP + phosphatidylserine_ditetradecanoyl in the cytosol. Phosphatidylserine syntase (n-C14:0) (EC 2.7.8.8), encoded by mmp1171.
- CTP + 1_2-diisopentadecanoyl-sn-glycerol_3-phosphate <=> PPi + CDP-1_2-diisopentadecanoylglycerol in the cytosol. isopentadecanoyl-phosphatidate cytidylyltransferase (EC 2.7.7.41), encoded by mmp1698.
- L-Serine + CDP-1_2-diisopentadecanoylglycerol => H + CMP + Diisopentadecanoylphosphatidylserine in the cytosol. isopentadecanoyl-CDPdiacylglycerol-serine O-phosphatidyltransferase (EC 2.7.8.8), encoded by mmp1171.
- NAD + Ethanol <=> H + NADH + Acetaldehyde in the cytosol. Ethanol:NAD+ oxidoreductase (EC 1.1.1.1, 1.1.1.71), encoded by mmp0802.
- CTP + 1_2-didodecanoyl-sn-glycerol_3-phosphate <=> PPi + CDP-1_2-didodecanoylglycerol in the cytosol. CDP-diacylglycerol synthetase (n-C12:0) (EC 2.7.7.41), encoded by mmp1698.
- L-Serine + CDP-1_2-didodecanoylglycerol => H + CMP + phosphatidylserine_didodecanoyl in the cytosol. Phosphatidylserine syntase (n-C12:0) (EC 2.7.8.8), encoded by mmp1171.
- CTP + 1_2-dianteisopentadecanoyl-sn-glycerol_3-phosphate <=> CDP-1_2-dianteisopentadecanoylglycerol + PPi in the cytosol. anteisopentadecanoyl-phosphatidate cytidylyltransferase (EC 2.7.7.41), encoded by mmp1698.
- L-Serine + CDP-1_2-dianteisopentadecanoylglycerol => H + Dianteisopentadecanoylphosphatidylserine + CMP in the cytosol. anteisopentadecanoyl-CDPdiacylglycerol-serine O-phosphatidyltransferase (EC 2.7.8.8), encoded by mmp1171.
- CTP + 1_2-dihexadec-9-enoyl-sn-glycerol_3-phosphate <=> PPi + CDP-1_2-dihexadec-9-enoylglycerol in the cytosol. CDP-diacylglycerol synthetase (n-C16:1) (EC 2.7.7.41), encoded by mmp1698.
- L-Serine + CDP-1_2-dihexadec-9-enoylglycerol => H + CMP + phosphatidylserine_dihexadec-9-enoyl in the cytosol. Phosphatidylserine syntase (n-C16:1) (EC 2.7.8.8), encoded by mmp1171.
- Glyceraldehyde3-phosphate <=> Glycerone-phosphate in the cytosol. D-Glyceraldehyde-3-phosphate ketol-isomerase (EC 5.3.1.1), encoded by mmp0687.
- CTP + 1_2-diisoheptadecanoyl-sn-glycerol_3-phosphate <=> PPi + CDP-1_2-diisoheptadecanoylglycerol in the cytosol. isoheptadecanoyl-phosphatidate cytidylyltransferase (EC 2.7.7.41), encoded by mmp1698.
- L-Serine + CDP-1_2-diisoheptadecanoylglycerol => H + CMP + Diisoheptadecanoylphosphatidylserine in the cytosol. isoheptadecanoyl-CDPdiacylglycerol-serine O-phosphatidyltransferase (EC 2.7.8.8), encoded by mmp1171.
- H2O + NAD + Aminoacetaldehyde => 2 H + NADH + Glycine in the cytosol. aldehyde dehydrogenase (aminoacetaldehyde, NAD), encoded by mmp1487.